Urea cycle in Escherichia coli KTE145
Subsystem of AGORA2 Escherichia coli KTE145, a genome-scale metabolic model of Escherichia coli KTE145, version 2.01. It holds 8 reactions and 18 genes.

1. N-acetylglutamate synthase (ACGS), EC 2.3.1.1
   Acetyl-CoA + L-glutamate => N-acetyl-L-glutamate(2-) + CoA + H+  (cytosol)
   Genes: 1169390.3.3022_1.peg

2. Acetylornithine deacetylase, reversible (ACODAr), EC 3.5.1.14, 3.5.1.16
   N(2)-acetyl-L-ornithine + H2O <=> Acetate + Ornithine  (cytosol)
   Genes: 1169390.3.1812_10.peg or 1169390.3.2829_14.peg or 1169390.3.3600_8.peg

3. Glycine Amidinotransferase, Cytosolic (GLYAMDTRc), EC 2.1.4.1
   L-arginine + Glycine <=> guanidinoacetic acid + Ornithine  (cytosol)
   Genes: WK5_RS18325 or WK5_RS10185 or WK5_RS02505 or WK5_RS22195

4. ornithine carbamoyltransferase (OCBT), EC 2.1.3.3
   Carbamoyl phosphate + Ornithine <=> L-citrulline + H+ + phosphate  (cytosol)
   Genes: 1169390.3.4588_21.peg or 1169390.3.4593_21.peg

5. Ornithine Decarboxylase (ORNDC), EC 4.1.1.17
   H+ + Ornithine => CO2 + Putrescine  (cytosol)
   Genes: (WK5_RS07700 or WP_000839787.1 or WK5_RS18920 or WP_001362902.1) or (WK5_RS08235 or WP_001120720.1)

6. Spermidine Synthase (SPMS), EC 2.5.1.16
   S-Adenosylmethioninamine + Putrescine => 5-Methylthioadenosine + H+ + Spermidine  (cytosol)
   Genes: WK5_RS21630

7. N-acetyl-g-glutamyl-phosphate reductase (AGPR), EC 1.2.1.38
   2-acetamido-5-oxopentanoate + NADP+ + phosphate <=> N-acetyl-L-gamma-glutamyl phosphate(3-) + H+ + NADPH  (cytosol)
   Genes: 1169390.3.4260_5.peg

8. L-Glutamate 5-Semialdehyde Dehydratase (Spontaneous) (G5SADs)
   L-Glutamate 5-semialdehyde => 1-Pyrroline-5-carboxylate + H2O + H+  (cytosol)

Genes: 1169390.3.3022_1.peg, 1169390.3.1812_10.peg, 1169390.3.2829_14.peg, 1169390.3.3600_8.peg, 1169390.3.4260_5.peg, WK5_RS18325, WK5_RS10185, WK5_RS02505, WK5_RS22195, 1169390.3.4588_21.peg, 1169390.3.4593_21.peg, WK5_RS07700, WP_000839787.1, WK5_RS18920, WP_001362902.1, WK5_RS08235, WP_001120720.1, WK5_RS21630